Generated by homology with MetaCyc database (JunGeng/Microbiota-D3): pyrimidine deoxyribonucleotides de novo biosynthesis I
Organism: Parasutterella excrementihominis YIT 11859
6 reactions and 5 genes.

1. dUDP kinase, EC 2.7.4.6
   ATP + dUDP -> ADP + dUTP  (system)
   Genes: ndk

2. dUTP diphosphatase;dUTP pyrophosphohydrolase;deoxyuridine 5'-triphosphate nucleotidohydrolase;deoxyuridine triphosphatase, EC 3.6.1.23, 3.6.1.9
   dUTP + H2O -> dUMP + diphosphate + H+  (system)
   Genes: dut

3. dTMP synthase;thymidylate synthase;5,10-methylenetetrahydrofolate:dUMP C-methyltransferase, EC 2.1.1.45
   dUMP + (-)CH2H4folate -> DIHYDROFOLATE-GLU-N + dTMP  (system)
   Genes: thyA

4. thymidylate kinase;dTMP kinase, EC 2.7.4.12, 2.7.4.13, 2.7.4.9
   ATP + dTMP -> ADP + dTDP  (system)
   Genes: tmk

5. dTDP kinase, EC 2.7.4.6
   ATP + dTDP -> ADP + dTTP  (system)
   Genes: ndk or adk

6. dCDP kinase, EC 2.7.4.6
   ATP + dCDP -> ADP + dCTP  (system)
   Genes: ndk or adk

Genes: dut, ndk, tmk, adk, thyA